Enterobacter-Hormaechei (paromita98/RECONSTRUCTION-OF-GENOME-SCALE-METABOLIC-MODEL): genistein conjugates interconversion
Organism: Enterobacter hormaechei
3 reactions.

1. D-Glucosyl-N-acylsphingosine glucohydrolase, EC 3.2.1.62
   H2O + Glucocerebroside -> D-Glucose + Ceramide  (cytosol)

2. Glycosyl-N-acylsphingosine glycohydrolase, EC 3.2.1.62
   Ceramide + Sugar -> H2O + Glycosyl-N-acylsphingosine  (cytosol)

3. D-Galactosyl-N-acylsphingosine galactohydrolase, EC 3.2.1.62
   H2O + Cerebroside -> Galactose + Ceramide  (cytosol)